Metabolic pathways - Bradyrhizobium sp. CCGE-LA001 (part 3 of 10)
KEGG pathway brc01100
Organism: Bradyrhizobium sp. CCGE-LA001 (Prokaryotes > Bacteria > Alphaproteobacteria > Bradyrhizobium)
Projected from a reference pathway through KEGG orthologs, so not all of it need apply to this organism.
Only part of this genome's gene assignments is listed here.

Shikimate pathway, phosphoenolpyruvate + erythrose-4P => chorismate (module M00022, complete in this genome)
(2) 2-Dehydro-3-deoxy-D-arabino-heptonate 7-phosphate <=> 3-Dehydroquinate. 2-Dehydro-3-deoxy-D-arabino-heptonate 7-phosphate <=> 3-Dehydroquinate + Orthophosphate (R03083, EC 4.2.3.4). Catalysed by 3-dehydroquinate synthase: BCCGELA001_02915.
(3) 3-Dehydroquinate <=> 3-Dehydroshikimate. 3-Dehydroquinate <=> 3-Dehydroshikimate + H2O (R03084, EC 4.2.1.10). Catalysed by 3-dehydroquinate dehydratase II: BCCGELA001_17910, BCCGELA001_33615.
(4) 3-Dehydroshikimate <=> Shikimate. Shikimate + NADP+ <=> 3-Dehydroshikimate + NADPH + H+ (R02413, EC 1.1.1.25). Catalysed by shikimate dehydrogenase: BCCGELA001_06840.
(5) Shikimate <=> Shikimate 3-phosphate. ATP + Shikimate <=> ADP + Shikimate 3-phosphate (R02412, EC 2.7.1.71). Catalysed by shikimate kinase: BCCGELA001_02910.
(6) Shikimate 3-phosphate <=> 5-O-(1-Carboxyvinyl)-3-phosphoshikimate. Phosphoenolpyruvate + Shikimate 3-phosphate <=> Orthophosphate + 5-O-(1-Carboxyvinyl)-3-phosphoshikimate (R03460, EC 2.5.1.19). Catalysed by 3-phosphoshikimate 1-carboxyvinyltransferase: BCCGELA001_00450.
(7) 5-O-(1-Carboxyvinyl)-3-phosphoshikimate <=> Chorismate. 5-O-(1-Carboxyvinyl)-3-phosphoshikimate <=> Chorismate + Orthophosphate (R01714, EC 4.2.3.5). Catalysed by chorismate synthase: BCCGELA001_11500.

Glyoxylate cycle (module M00012, complete in this genome)
(1) Acetyl-CoA + Oxaloacetate <=> Citrate. Reaction R00351 (BCCGELA001_02935, BCCGELA001_02940, gltA), as in step 1 of module M00009.
(2) Citrate <=> cis-Aconitate. Reaction R01325 (BCCGELA001_01870), as in step 2 of module M00009.
(3) cis-Aconitate <=> Isocitrate. Reaction R01900 (BCCGELA001_01870), as in step 2 of module M00009.
(4) Isocitrate <=> Glyoxylate. Isocitrate <=> Succinate + Glyoxylate (R00479, EC 4.1.3.1). Catalysed by isocitrate/methylisocitrate lyase: BCCGELA001_27615.
(5) Acetyl-CoA + Glyoxylate <=> (S)-Malate. (S)-Malate + CoA <=> Acetyl-CoA + H2O + Glyoxylate (R00472, EC 2.3.3.9). Catalysed by malate synthase: BCCGELA001_32540. Alternatively: L-Malyl-CoA <=> Acetyl-CoA + Glyoxylate (R00473, EC 4.1.3.24). Catalysed by malyl-CoA/(S)-citramalyl-CoA lyase: BCCGELA001_06950. Then: L-Malyl-CoA + H2O <=> (S)-Malate + CoA (R10612).
(6) (S)-Malate <=> Oxaloacetate. Reaction R00342 (BCCGELA001_01930), as in step 10 of module M00009.

UDP-MurNAc biosynthesis, Fru-6P => UDP-MurNAc (module M00995, complete in this genome)
(1) D-Fructose 6-phosphate <=> D-Glucosamine 6-phosphate. L-Glutamine + D-Fructose 6-phosphate <=> L-Glutamate + D-Glucosamine 6-phosphate (R00768, EC 2.6.1.16). Catalysed by glutamine---fructose-6-phosphate transaminase (isomerizing): BCCGELA001_19700.
(2) D-Glucosamine 6-phosphate <=> alpha-D-Glucosamine 1-phosphate. alpha-D-Glucosamine 1-phosphate <=> D-Glucosamine 6-phosphate (R02060, EC 5.4.2.10). Catalysed by phosphoglucosamine mutase: glmM (BCCGELA001_06855).
(3) alpha-D-Glucosamine 1-phosphate <=> N-Acetyl-alpha-D-glucosamine 1-phosphate. Acetyl-CoA + alpha-D-Glucosamine 1-phosphate <=> CoA + N-Acetyl-alpha-D-glucosamine 1-phosphate (R05332, EC 2.3.1.157). Catalysed by bifunctional UDP-N-acetylglucosamine pyrophosphorylase / glucosamine-1-phosphate N-acetyltransferase: glmU (BCCGELA001_19710).
(4) N-Acetyl-alpha-D-glucosamine 1-phosphate <=> UDP-N-acetyl-alpha-D-glucosamine. UTP + N-Acetyl-alpha-D-glucosamine 1-phosphate <=> Diphosphate + UDP-N-acetyl-alpha-D-glucosamine (R00416, EC 2.7.7.23). Catalysed by bifunctional UDP-N-acetylglucosamine pyrophosphorylase / glucosamine-1-phosphate N-acetyltransferase: glmU.
(5) UDP-N-acetyl-alpha-D-glucosamine <=> UDP-N-acetyl-3-(1-carboxyvinyl)-D-glucosamine. Phosphoenolpyruvate + UDP-N-acetyl-alpha-D-glucosamine <=> UDP-N-acetyl-3-(1-carboxyvinyl)-D-glucosamine + Orthophosphate (R00660, EC 2.5.1.7). Catalysed by UDP-N-acetylglucosamine 1-carboxyvinyltransferase: BCCGELA001_00045.
(6) UDP-N-acetyl-3-(1-carboxyvinyl)-D-glucosamine <=> UDP-N-acetylmuramate. UDP-N-acetylmuramate + NAD+ <=> UDP-N-acetyl-3-(1-carboxyvinyl)-D-glucosamine + NADH + H+ (R03191, EC 1.3.1.98). Catalysed by UDP-N-acetylmuramate dehydrogenase: BCCGELA001_09985. Alternatively: UDP-N-acetylmuramate + NADP+ <=> UDP-N-acetyl-3-(1-carboxyvinyl)-D-glucosamine + NADPH + H+ (R03192, EC 1.3.1.98). Catalysed by UDP-N-acetylmuramate dehydrogenase: BCCGELA001_09985.

Tryptophan biosynthesis, chorismate => tryptophan (module M00023, complete in this genome)
(1) Chorismate <=> Anthranilate. Chorismate + Ammonia <=> Anthranilate + Pyruvate + H2O (R00985, EC 4.1.3.27). Catalysed by anthranilate synthase: BCCGELA001_27335. Alternatively: Chorismate + L-Glutamine <=> Anthranilate + Pyruvate + L-Glutamate (R00986, EC 4.1.3.27). Catalysed by anthranilate synthase: BCCGELA001_27335.
(2) Anthranilate <=> N-(5-Phospho-D-ribosyl)anthranilate. N-(5-Phospho-D-ribosyl)anthranilate + Diphosphate <=> Anthranilate + 5-Phospho-alpha-D-ribose 1-diphosphate (R01073, EC 2.4.2.18). Catalysed by anthranilate phosphoribosyltransferase: BCCGELA001_20400, BCCGELA001_28585.
(3) N-(5-Phospho-D-ribosyl)anthranilate <=> 1-(2-Carboxyphenylamino)-1-deoxy-D-ribulose 5-phosphate (R03509, EC 5.3.1.24). Catalysed by phosphoribosylanthranilate isomerase: BCCGELA001_00420.
(4) 1-(2-Carboxyphenylamino)-1-deoxy-D-ribulose 5-phosphate <=> Indoleglycerol phosphate. 1-(2-Carboxyphenylamino)-1-deoxy-D-ribulose 5-phosphate <=> Indoleglycerol phosphate + CO2 + H2O (R03508, EC 4.1.1.48). Catalysed by indole-3-glycerol phosphate synthase: BCCGELA001_20405, BCCGELA001_28590.
(5) Indoleglycerol phosphate <=> L-Tryptophan. L-Serine + Indoleglycerol phosphate <=> L-Tryptophan + D-Glyceraldehyde 3-phosphate + H2O (R02722, EC 4.2.1.20). Catalysed by tryptophan synthase alpha chain: trpA (BCCGELA001_00410); tryptophan synthase beta chain: BCCGELA001_00415.

Ornithine biosynthesis, glutamate => ornithine (module M00028, complete in this genome)
(1) L-Glutamate <=> N-Acetyl-L-glutamate. Acetyl-CoA + L-Glutamate <=> CoA + N-Acetyl-L-glutamate (R00259, EC 2.3.1.1). Catalysed by glutamate N-acetyltransferase / amino-acid N-acetyltransferase: BCCGELA001_02820.
(2) N-Acetyl-L-glutamate <=> N-Acetyl-L-glutamate 5-phosphate. ATP + N-Acetyl-L-glutamate <=> ADP + N-Acetyl-L-glutamate 5-phosphate (R02649, EC 2.7.2.8). Catalysed by acetylglutamate kinase: BCCGELA001_03830.
(3) N-Acetyl-L-glutamate 5-phosphate <=> N-Acetyl-L-glutamate 5-semialdehyde. N-Acetyl-L-glutamate 5-semialdehyde + Orthophosphate + NADP+ <=> N-Acetyl-L-glutamate 5-phosphate + NADPH + H+ (R03443, EC 1.2.1.38). Catalysed by N-acetyl-gamma-glutamyl-phosphate reductase: BCCGELA001_18200.
(4) N-Acetyl-L-glutamate 5-semialdehyde <=> N-Acetylornithine. N-Acetylornithine + 2-Oxoglutarate <=> N-Acetyl-L-glutamate 5-semialdehyde + L-Glutamate (R02283, EC 2.6.1.11). Catalysed by acetylornithine/N-succinyldiaminopimelate aminotransferase: argD, BCCGELA001_34140.
(5) N-Acetylornithine <=> L-Ornithine. N-Acetylornithine + H2O <=> Acetate + L-Ornithine (R00669, EC 3.5.1.16). Catalysed by acetylornithine deacetylase: BCCGELA001_10800, BCCGELA001_17355, BCCGELA001_22920. Alternatively: N-Acetylornithine + L-Glutamate <=> L-Ornithine + N-Acetyl-L-glutamate (R02282, EC 2.3.1.35). Catalysed by glutamate N-acetyltransferase / amino-acid N-acetyltransferase: BCCGELA001_02820.

Threonine biosynthesis, aspartate => homoserine => threonine (module M00018, complete in this genome)
(1) L-Aspartate <=> 4-Phospho-L-aspartate. Reaction R00480 (BCCGELA001_02760), as in step 1 of module M00016.
(2) 4-Phospho-L-aspartate <=> L-Aspartate 4-semialdehyde. Reaction R02291 (BCCGELA001_01695, BCCGELA001_19885), as in step 2 of module M00016.
(3) L-Aspartate 4-semialdehyde <=> L-Homoserine. L-Homoserine + NAD+ <=> L-Aspartate 4-semialdehyde + NADH + H+ (R01773, EC 1.1.1.3). Catalysed by homoserine dehydrogenase: BCCGELA001_18225. Alternatively: L-Homoserine + NADP+ <=> L-Aspartate 4-semialdehyde + NADPH + H+ (R01775, EC 1.1.1.3). Catalysed by homoserine dehydrogenase: BCCGELA001_18225.
(4) L-Homoserine <=> O-Phospho-L-homoserine. ATP + L-Homoserine <=> ADP + O-Phospho-L-homoserine (R01771, EC 2.7.1.39). Catalysed by homoserine kinase type II: BCCGELA001_04525.
(5) O-Phospho-L-homoserine <=> L-Threonine. O-Phospho-L-homoserine + H2O <=> L-Threonine + Orthophosphate (R01466, EC 4.2.3.1). Catalysed by threonine synthase: BCCGELA001_07500, BCCGELA001_20280, BCCGELA001_33715.

Trehalose biosynthesis, D-glucose-1P => trehalose (module M00565, complete in this genome)
(1) D-Glucose 1-phosphate <=> ADP-glucose. ATP + D-Glucose 1-phosphate <=> Diphosphate + ADP-glucose (R00948, EC 2.7.7.27). Catalysed by glucose-1-phosphate adenylyltransferase: BCCGELA001_10620.
(2) ADP-glucose <=> Amylose. ADP-glucose + Amylose <=> ADP + Amylose (R02421, EC 2.4.1.21). Catalysed by starch synthase: BCCGELA001_10615, BCCGELA001_12410, BCCGELA001_16885.
(3) Amylose <=> Starch (R02110, EC 2.4.1.18). Catalysed by 1,4-alpha-glucan branching enzyme: BCCGELA001_09245, BCCGELA001_30615.
(4) Starch <=> Maltodextrin. Starch + n H2O <=> (n+1) Maltodextrin (R11261, EC 3.2.1.68). Catalysed by isoamylase: BCCGELA001_09240, BCCGELA001_16870.
(5) Maltodextrin <=> 1-alpha-D-[(1->4)-alpha-D-Glucosyl](n-1)-alpha-D-glucopyranoside (R01824, EC 5.4.99.15). Catalysed by (1->4)-alpha-D-glucan 1-alpha-D-glucosylmutase: BCCGELA001_09230.
(6) 1-alpha-D-[(1->4)-alpha-D-Glucosyl](n-1)-alpha-D-glucopyranoside <=> alpha,alpha-Trehalose. 1-alpha-D-[(1->4)-alpha-D-Glucosyl](n-1)-alpha-D-glucopyranoside + H2O <=> alpha,alpha-Trehalose + Maltodextrin (R11256, EC 3.2.1.141). Catalysed by maltooligosyltrehalose trehalohydrolase: BCCGELA001_09235, BCCGELA001_16890.

Adenine ribonucleotide degradation, AMP => Urate (module M00958, complete in this genome)
(1) AMP <=> IMP. Reaction R00181.
(2) IMP <=> Inosine. IMP + H2O <=> Inosine + Orthophosphate (R01126, EC 3.1.3.5). Catalysed by 5'-nucleotidase: BCCGELA001_11580; 5'/3'-nucleotidase: BCCGELA001_20135.
(3) From the substrate of step 1: AMP <=> Adenosine. AMP + H2O <=> Adenosine + Orthophosphate (R00183, EC 3.1.3.5). Catalysed by 5'-nucleotidase: BCCGELA001_11580; 5'/3'-nucleotidase: BCCGELA001_20135.
(4) Adenosine <=> Inosine. Adenosine + H2O <=> Inosine + Ammonia (R01560, EC 3.5.4.4). Catalysed by purine-nucleoside/S-methyl-5'-thioadenosine phosphorylase / adenosine deaminase: BCCGELA001_06665.
(5) Inosine <=> Hypoxanthine. Inosine + Orthophosphate <=> Hypoxanthine + alpha-D-Ribose 1-phosphate (R01863, EC 2.4.2.1). Catalysed by purine-nucleoside/S-methyl-5'-thioadenosine phosphorylase / adenosine deaminase: BCCGELA001_06665.
(6) Hypoxanthine <=> Xanthine. Hypoxanthine + NAD+ + H2O <=> Xanthine + NADH + H+ (R01768, EC 1.17.1.4). Catalysed by xanthine dehydrogenase YagR molybdenum-binding subunit: BCCGELA001_02140, BCCGELA001_07785, BCCGELA001_14305, BCCGELA001_27855; xanthine dehydrogenase YagS FAD-binding subunit: BCCGELA001_02145, BCCGELA001_07780, BCCGELA001_14310, BCCGELA001_27860; xanthine dehydrogenase YagT iron-sulfur-binding subunit: BCCGELA001_07775, BCCGELA001_14315, BCCGELA001_27865.
(7) Xanthine <=> Urate. Xanthine + NAD+ + H2O <=> Urate + NADH + H+ (R02103, EC 1.17.1.4). Catalysed by xanthine dehydrogenase YagR molybdenum-binding subunit: BCCGELA001_02140, BCCGELA001_07785, BCCGELA001_14305, BCCGELA001_27855; xanthine dehydrogenase YagS FAD-binding subunit: BCCGELA001_02145, BCCGELA001_07780, BCCGELA001_14310, BCCGELA001_27860; xanthine dehydrogenase YagT iron-sulfur-binding subunit: BCCGELA001_07775, BCCGELA001_14315, BCCGELA001_27865.

Guanine ribonucleotide biosynthesis, IMP => GDP,GTP (module M00050, complete in this genome)
(1) IMP <=> Xanthosine 5'-phosphate. IMP + NAD+ + H2O <=> Xanthosine 5'-phosphate + NADH + H+ (R01130, EC 1.1.1.205). Catalysed by IMP dehydrogenase: BCCGELA001_16535.
(2) Xanthosine 5'-phosphate <=> GMP. ATP + Xanthosine 5'-phosphate + Ammonia <=> AMP + Diphosphate + GMP (R01230, EC 6.3.5.2). Catalysed by GMP synthase (glutamine-hydrolysing): BCCGELA001_01425, guaA (BCCGELA001_16580). Alternatively: ATP + Xanthosine 5'-phosphate + L-Glutamine + H2O <=> AMP + Diphosphate + GMP + L-Glutamate (R01231, EC 6.3.5.2). Catalysed by GMP synthase (glutamine-hydrolysing): BCCGELA001_01425, guaA.
(3) GMP <=> GDP. ATP + GMP <=> ADP + GDP (R00332, EC 2.7.4.8). Catalysed by guanylate kinase: BCCGELA001_17010.
(4) GDP <=> GTP. ATP + GDP <=> ADP + GTP (R00330, EC 2.7.4.6). Catalysed by nucleoside-diphosphate kinase: ndk (BCCGELA001_17155).

Pyrimidine ribonucleotide biosynthesis, UMP => UDP/UTP,CDP/CTP (module M00052, complete in this genome)
(1) UMP <=> UDP. ATP + UMP <=> ADP + UDP (R00158, EC 2.7.4.22). Catalysed by uridylate kinase: pyrH (BCCGELA001_20590).
(2) UDP <=> UTP. ATP + UDP <=> ADP + UTP (R00156, EC 2.7.4.6). Catalysed by nucleoside-diphosphate kinase: ndk.
(3) UTP <=> CTP. ATP + UTP + Ammonia <=> ADP + Orthophosphate + CTP (R00571, EC 6.3.4.2). Catalysed by CTP synthase: BCCGELA001_20380. Alternatively: ATP + UTP + L-Glutamine + H2O <=> ADP + Orthophosphate + CTP + L-Glutamate (R00573, EC 6.3.4.2). Catalysed by CTP synthase: BCCGELA001_20380.
(4) CTP <=> CDP. ATP + CDP <=> ADP + CTP (R00570, EC 2.7.4.6). Catalysed by nucleoside-diphosphate kinase: ndk.

Pantothenate biosynthesis, valine/L-aspartate => pantothenate (module M00119, complete in this genome)
(1) L-Valine <=> 3-Methyl-2-oxobutanoic acid. Reaction R01214 (BCCGELA001_02700, BCCGELA001_06600), as in step 5 of module M00019.
(2) 3-Methyl-2-oxobutanoic acid <=> 2-Dehydropantoate. 5,10-Methylenetetrahydrofolate + 3-Methyl-2-oxobutanoic acid + H2O <=> Tetrahydrofolate + 2-Dehydropantoate (R01226, EC 2.1.2.11). Catalysed by 3-methyl-2-oxobutanoate hydroxymethyltransferase: BCCGELA001_28655.
(3) 2-Dehydropantoate <=> (R)-Pantoate. (R)-Pantoate + NADP+ <=> 2-Dehydropantoate + NADPH + H+ (R02472, EC 1.1.1.169). Catalysed by 2-dehydropantoate 2-reductase: BCCGELA001_01170, BCCGELA001_03170, BCCGELA001_03300, BCCGELA001_14145, BCCGELA001_19685, BCCGELA001_26325.
(4) New starting compound: L-Aspartate <=> beta-Alanine. L-Aspartate <=> beta-Alanine + CO2 (R00489, EC 4.1.1.11). Catalysed by aspartate 1-decarboxylase: BCCGELA001_28675.
(5) (R)-Pantoate + beta-Alanine <=> Pantothenate. ATP + (R)-Pantoate + beta-Alanine <=> AMP + Diphosphate + Pantothenate (R02473, EC 6.3.2.1). Catalysed by pantoate--beta-alanine ligase: BCCGELA001_21880, BCCGELA001_30875.

Coenzyme A biosynthesis, pantothenate => CoA (module M00120, complete in this genome)
(1) Pantothenate <=> D-4'-Phosphopantothenate. ATP + Pantothenate <=> ADP + D-4'-Phosphopantothenate (R03018, EC 2.7.1.33). Catalysed by type I pantothenate kinase: BCCGELA001_00870.
(2) D-4'-Phosphopantothenate <=> (R)-4'-Phosphopantothenoyl-L-cysteine. CTP + D-4'-Phosphopantothenate + L-Cysteine <=> CMP + Diphosphate + (R)-4'-Phosphopantothenoyl-L-cysteine (R04231, EC 6.3.2.5). Catalysed by phosphopantothenoylcysteine decarboxylase / phosphopantothenate---cysteine ligase: BCCGELA001_00345.
(3) (R)-4'-Phosphopantothenoyl-L-cysteine <=> Pantetheine 4'-phosphate. (R)-4'-Phosphopantothenoyl-L-cysteine <=> Pantetheine 4'-phosphate + CO2 (R03269, EC 4.1.1.36). Catalysed by phosphopantothenoylcysteine decarboxylase / phosphopantothenate---cysteine ligase: BCCGELA001_00345.
(4) Pantetheine 4'-phosphate <=> Dephospho-CoA. ATP + Pantetheine 4'-phosphate <=> Diphosphate + Dephospho-CoA (R03035, EC 2.7.7.3). Catalysed by pantetheine-phosphate adenylyltransferase: BCCGELA001_19910.
(5) Dephospho-CoA <=> CoA. ATP + Dephospho-CoA <=> ADP + CoA (R00130, EC 2.7.1.24). Catalysed by dephospho-CoA kinase: BCCGELA001_00955.

Galactonate degradation, De Ley-Doudoroff pathway, galactonate => glycerate-3P (module M00552, complete in this genome)
(1) D-Galactonate <=> 2-Dehydro-3-deoxy-D-galactonate. D-Galactonate <=> 2-Dehydro-3-deoxy-D-galactonate + H2O (R03033, EC 4.2.1.6). Catalysed by galactonate dehydratase: BCCGELA001_22150.
(2) 2-Dehydro-3-deoxy-D-galactonate <=> 2-Dehydro-3-deoxy-6-phospho-D-galactonate. ATP + 2-Dehydro-3-deoxy-D-galactonate <=> ADP + 2-Dehydro-3-deoxy-6-phospho-D-galactonate (R03387, EC 2.7.1.58). Catalysed by 2-dehydro-3-deoxygalactonokinase: BCCGELA001_07250.
(3) 2-Dehydro-3-deoxy-6-phospho-D-galactonate <=> D-Glyceraldehyde 3-phosphate. 2-Dehydro-3-deoxy-6-phospho-D-galactonate <=> Pyruvate + D-Glyceraldehyde 3-phosphate (R01064, EC 4.1.2.21). Catalysed by 2-dehydro-3-deoxyphosphogalactonate aldolase: BCCGELA001_07255.
(4) D-Glyceraldehyde 3-phosphate <=> 3-Phospho-D-glyceroyl phosphate. Reaction R01061 (gapA), as in step 3 of module M00165.
(5) 3-Phospho-D-glyceroyl phosphate <=> 3-Phospho-D-glycerate. Reaction R01512 (pgk), as in step 2 of module M00165.

Molybdenum cofactor biosynthesis, GTP => molybdenum cofactor (module M00880, complete in this genome)
(1) GTP <=> (8S)-3',8-Cyclo-7,8-dihydroguanosine 5'-triphosphate. GTP + S-Adenosyl-L-methionine + Reduced acceptor <=> (8S)-3',8-Cyclo-7,8-dihydroguanosine 5'-triphosphate + 5'-Deoxyadenosine + L-Methionine + Acceptor (R09394, EC 4.1.99.22). Catalysed by GTP 3',8-cyclase: BCCGELA001_15595.
(2) (8S)-3',8-Cyclo-7,8-dihydroguanosine 5'-triphosphate <=> Precursor Z. (8S)-3',8-Cyclo-7,8-dihydroguanosine 5'-triphosphate + H2O <=> Precursor Z + Diphosphate (R11372, EC 4.6.1.17). Catalysed by cyclic pyranopterin monophosphate synthase: moaC (BCCGELA001_20410).
(3) Precursor Z <=> Molybdopterin. Precursor Z + 2 Thiocarboxy-[sulfur-carrier protein] <=> Molybdopterin + 2 Sulfur-carrier protein (R09395, EC 2.8.1.12). Catalysed by molybdopterin synthase catalytic subunit: BCCGELA001_06490.
(4) Molybdopterin <=> Adenylated molybdopterin. ATP + Molybdopterin <=> Diphosphate + Adenylated molybdopterin (R09726, EC 2.7.7.75). Catalysed by molybdopterin adenylyltransferase: BCCGELA001_27210.
(5) Adenylated molybdopterin <=> Molybdoenzyme molybdenum cofactor. Adenylated molybdopterin + Molybdate <=> Molybdoenzyme molybdenum cofactor + AMP + H2O (R09735, EC 2.10.1.1). Catalysed by molybdopterin molybdotransferase: BCCGELA001_20455, BCCGELA001_28470, BCCGELA001_28500, BCCGELA001_28505.

GDP-D-Rha4N biosynthesis, Fru-6P => GDP-D-Rha4N (module M01006, complete in this genome)
(1) D-Fructose 6-phosphate <=> D-Mannose 6-phosphate. D-Mannose 6-phosphate <=> D-Fructose 6-phosphate (R00772, EC 5.3.1.8). Catalysed by mannose-1-phosphate guanylyltransferase / mannose-6-phosphate isomerase: cpsB (BCCGELA001_25185).
(2) D-Mannose 6-phosphate <=> D-Mannose 1-phosphate (R01818, EC 5.4.2.8). Catalysed by phosphomannomutase / phosphoglucomutase: BCCGELA001_03690.
(3) D-Mannose 1-phosphate <=> GDP-mannose. GTP + D-Mannose 1-phosphate <=> Diphosphate + GDP-mannose (R00885, EC 2.7.7.13). Catalysed by mannose-1-phosphate guanylyltransferase / mannose-6-phosphate isomerase: cpsB.
(4) GDP-mannose <=> GDP-4-dehydro-6-deoxy-D-mannose. GDP-mannose <=> GDP-4-dehydro-6-deoxy-D-mannose + H2O (R00888, EC 4.2.1.47). Catalysed by GDPmannose 4,6-dehydratase: BCCGELA001_28075, BCCGELA001_31275.
(5) GDP-4-dehydro-6-deoxy-D-mannose <=> GDP-4-amino-4,6-dideoxy-alpha-D-mannose. GDP-4-amino-4,6-dideoxy-alpha-D-mannose + 2-Oxoglutarate <=> GDP-4-dehydro-6-deoxy-D-mannose + L-Glutamate (R10460, EC 2.6.1.102). Catalysed by perosamine synthetase: BCCGELA001_25475, BCCGELA001_25605.

Adenine ribonucleotide biosynthesis, IMP => ADP,ATP (module M00049, complete in this genome)
(1) IMP <=> N6-(1,2-Dicarboxyethyl)-AMP. GTP + IMP + L-Aspartate <=> GDP + Orthophosphate + N6-(1,2-Dicarboxyethyl)-AMP (R01135, EC 6.3.4.4). Catalysed by adenylosuccinate synthase: BCCGELA001_31565.
(2) N6-(1,2-Dicarboxyethyl)-AMP <=> AMP. N6-(1,2-Dicarboxyethyl)-AMP <=> Fumarate + AMP (R01083, EC 4.3.2.2). Catalysed by adenylosuccinate lyase: BCCGELA001_24255.
(3) AMP <=> ADP. ATP + AMP <=> 2 ADP (R00127, EC 2.7.4.3). Catalysed by adenylate kinase: BCCGELA001_22580.
(4) ADP <=> ATP. ATP + NDP <=> ADP + Nucleoside triphosphate (R00331, EC 2.7.4.6). Catalysed by nucleoside-diphosphate kinase: ndk.

Assimilatory sulfate reduction, sulfate => H2S (module M00176, complete in this genome)
(1) Sulfate <=> Adenylyl sulfate. ATP + Sulfate <=> Diphosphate + Adenylyl sulfate (R00529, EC 2.7.7.4). Catalysed by bifunctional enzyme CysN/CysC: BCCGELA001_23715, BCCGELA001_28825, BCCGELA001_32535; sulfate adenylyltransferase subunit 2: BCCGELA001_23710, BCCGELA001_32530.
(2) Adenylyl sulfate <=> 3'-Phosphoadenylyl sulfate. ATP + Adenylyl sulfate <=> ADP + 3'-Phosphoadenylyl sulfate (R00509, EC 2.7.1.25). Catalysed by bifunctional enzyme CysN/CysC: BCCGELA001_23715, BCCGELA001_28825, BCCGELA001_32535.
(3) 3'-Phosphoadenylyl sulfate <=> Sulfite. Thioredoxin + 3'-Phosphoadenylyl sulfate <=> Thioredoxin disulfide + Sulfite + Adenosine 3',5'-bisphosphate (R02021, EC 1.8.4.8). Catalysed by phosphoadenosine phosphosulfate reductase: BCCGELA001_32505.
(4) Sulfite <=> Hydrogen sulfide. Hydrogen sulfide + 3 NADP+ + 3 H2O <=> Sulfite + 3 NADPH + 3 H+ (R00858, EC 1.8.1.2). Catalysed by sulfite reductase (NADPH) flavoprotein alpha-component: BCCGELA001_19585; sulfite reductase (NADPH) hemoprotein beta-component: BCCGELA001_32515.

Glycine cleavage system (module M00621, complete in this genome)
(1) Glycine + Lipoylprotein <=> [Protein]-S8-aminomethyldihydrolipoyllysine + CO2 (R03425, EC 1.4.4.2). Catalysed by glycine cleavage system P protein (glycine dehydrogenase): BCCGELA001_24520.
(2) [Protein]-S8-aminomethyldihydrolipoyllysine + Tetrahydrofolate <=> Dihydrolipoylprotein + 5,10-Methylenetetrahydrofolate + Ammonia (R04125, EC 2.1.2.10). Catalysed by glycine cleavage system T protein (aminomethyltransferase): gcvT (BCCGELA001_24510).
(3) Dihydrolipoylprotein <=> Lipoylprotein. Dihydrolipoylprotein + NAD+ <=> Lipoylprotein + NADH + H+ (R03815, EC 1.8.1.4). Catalysed by dihydrolipoyl dehydrogenase: BCCGELA001_01970, BCCGELA001_20285.
(4) From the substrate of step 2: Glycine + Tetrahydrofolate <=> Ammonia + 5,10-Methylenetetrahydrofolate. Glycine + Tetrahydrofolate + NAD+ <=> 5,10-Methylenetetrahydrofolate + Ammonia + CO2 + NADH + H+ (R01221, EC 1.4.1.27). Catalysed by glycine cleavage system P protein (glycine dehydrogenase): BCCGELA001_24520; dihydrolipoyl dehydrogenase: BCCGELA001_01970, BCCGELA001_20285; glycine cleavage system T protein (aminomethyltransferase): gcvT.

Assimilatory nitrate reduction, nitrate => ammonia (module M00531, complete in this genome)
(1) Nitrate <=> Nitrite. Nitrite + Acceptor + H2O <=> Nitrate + Reduced acceptor (R00798, EC 1.7.99.-). Catalysed by nitrate reductase (cytochrome): BCCGELA001_31495.
(2) Nitrite <=> Ammonia. Ammonia + 2 H2O + 6 Oxidized ferredoxin <=> Nitrite + 6 Reduced ferredoxin + 6 H+ (R00790, EC 1.7.7.1). Catalysed by ferredoxin-nitrite reductase: nirA (BCCGELA001_19590). Alternatively: Ammonia + 3 NAD+ + 2 H2O <=> Nitrite + 3 NADH + 3 H+ (R00787, EC 1.7.1.4). Catalysed by nitrite reductase [NAD(P)H] large subunit: BCCGELA001_12610. Alternatively: Ammonia + 3 NADP+ + 2 H2O <=> Nitrite + 3 NADPH + 3 H+ (R00789, EC 1.7.1.4). Catalysed by nitrite reductase [NAD(P)H] large subunit: BCCGELA001_12610.

Leucine biosynthesis, 2-oxoisovalerate => 2-oxoisocaproate (module M00432, complete in this genome)
(1) 3-Methyl-2-oxobutanoic acid + Acetyl-CoA <=> alpha-Isopropylmalate. alpha-Isopropylmalate + CoA <=> Acetyl-CoA + 3-Methyl-2-oxobutanoic acid + H2O (R01213, EC 2.3.3.13). Catalysed by 2-isopropylmalate synthase: BCCGELA001_10700, BCCGELA001_15745.
(2) alpha-Isopropylmalate => (2R,3S)-3-Isopropylmalate. alpha-Isopropylmalate <=> 2-Isopropylmaleate + H2O (R03968, EC 4.2.1.33). Catalysed by 3-isopropylmalate/(R)-2-methylmalate dehydratase large subunit: BCCGELA001_01765; 3-isopropylmalate/(R)-2-methylmalate dehydratase small subunit: BCCGELA001_01735. Then: (2R,3S)-3-Isopropylmalate <=> 2-Isopropylmaleate + H2O (R04001, EC 4.2.1.33). Catalysed by 3-isopropylmalate/(R)-2-methylmalate dehydratase large subunit: BCCGELA001_01765; 3-isopropylmalate/(R)-2-methylmalate dehydratase small subunit: BCCGELA001_01735.
(3) (2R,3S)-3-Isopropylmalate <=> 4-Methyl-2-oxopentanoate. (2R,3S)-3-Isopropylmalate + NAD+ <=> (2S)-2-Isopropyl-3-oxosuccinate + NADH + H+ (R04426, EC 1.1.1.85). Catalysed by 3-isopropylmalate dehydrogenase: BCCGELA001_01675, BCCGELA001_12450. Then: 4-Methyl-2-oxopentanoate + CO2 <=> (2S)-2-Isopropyl-3-oxosuccinate (R01652). Non-enzymatic.

Fatty acid biosynthesis, initiation (module M00082, complete in this genome)
(1) Acetyl-CoA <=> Malonyl-CoA. ATP + Acetyl-CoA + HCO3- <=> ADP + Orthophosphate + Malonyl-CoA (R00742, EC 6.4.1.2). Catalysed by acetyl-CoA carboxylase, biotin carboxylase subunit: BCCGELA001_17900; acetyl-CoA carboxylase carboxyl transferase subunit alpha: BCCGELA001_02880; acetyl-CoA carboxylase carboxyl transferase subunit beta: BCCGELA001_00405; acetyl-CoA/propionyl-CoA/long-chain acyl-CoA carboxylase, biotin carboxylase, biotin carboxyl carrier protein: BCCGELA001_28570.
(2) Malonyl-CoA <=> Malonyl-[acyl-carrier protein]. Malonyl-CoA + Acyl-carrier protein <=> CoA + Malonyl-[acyl-carrier protein] (R01626, EC 2.3.1.39). Catalysed by [acyl-carrier-protein] S-malonyltransferase: BCCGELA001_08580, BCCGELA001_16980.
(3) From the substrate of step 1: Acetyl-CoA <=> Acetyl-[acyl-carrier protein]. Reaction R01624.
(4) Acetyl-[acyl-carrier protein] + Malonyl-[acyl-carrier protein] <=> Acetoacetyl-[acp]. Reaction R04355 (BCCGELA001_00275, BCCGELA001_15825, BCCGELA001_15830, BCCGELA001_16995, BCCGELA001_27130), as in step 1 of module M00083.
Alternative to steps 3-4: Acetyl-CoA + Malonyl-[acyl-carrier protein] <=> Acetoacetyl-[acp]. Acetyl-CoA + Malonyl-[acyl-carrier protein] <=> Acetoacetyl-[acp] + CoA + CO2 (R10707, EC 2.3.1.180). Catalysed by 3-oxoacyl-[acyl-carrier-protein] synthase III: BCCGELA001_21275.

dTDP-L-Rha biosynthesis, Glc-1P => dTDP-L-Rha (module M00793, complete in this genome)
(1) D-Glucose 1-phosphate <=> dTDP-glucose. dTTP + D-Glucose 1-phosphate <=> Diphosphate + dTDP-glucose (R02328, EC 2.7.7.24). Catalysed by glucose-1-phosphate thymidylyltransferase: BCCGELA001_10965, BCCGELA001_15190.
(2) dTDP-glucose <=> dTDP-4-oxo-6-deoxy-D-glucose. dTDP-glucose <=> dTDP-4-oxo-6-deoxy-D-glucose + H2O (R06513, EC 4.2.1.46). Catalysed by dTDP-glucose 4,6-dehydratase: BCCGELA001_10955.
(3) dTDP-4-oxo-6-deoxy-D-glucose <=> dTDP-4-dehydro-beta-L-rhamnose (R06514, EC 5.1.3.13). Catalysed by dTDP-4-dehydrorhamnose 3,5-epimerase: BCCGELA001_10950, BCCGELA001_11165.
(4) dTDP-4-dehydro-beta-L-rhamnose <=> dTDP-L-rhamnose. dTDP-L-rhamnose + NADP+ <=> dTDP-4-dehydro-beta-L-rhamnose + NADPH + H+ (R02777, EC 1.1.1.133). Catalysed by dTDP-4-dehydrorhamnose reductase: BCCGELA001_10960.

Lipoic acid biosynthesis, plants and bacteria, octanoyl-ACP => dihydrolipoyl-E2/H (module M00881, complete in this genome)
(1) Octanoyl-[acp] <=> [Lipoyl-carrier protein E2]-N6-octanoyl-L-lysine. Octanoyl-[acp] + Lipoyl-carrier protein E2 <=> [Lipoyl-carrier protein E2]-N6-octanoyl-L-lysine + Acyl-carrier protein (R12427, EC 2.3.1.181). Catalysed by lipoyl(octanoyl) transferase: BCCGELA001_22070.
(2) [Lipoyl-carrier protein E2]-N6-octanoyl-L-lysine <=> Enzyme N6-(dihydrolipoyl)lysine. [Lipoyl-carrier protein E2]-N6-octanoyl-L-lysine + [Fe-S] cluster scaffold protein carrying a [4Fe-4S]2+ cluster + 2 S-Adenosyl-L-methionine + 2 Reduced [2Fe-2S] ferredoxin + 8 H+ <=> Enzyme N6-(dihydrolipoyl)lysine + [Fe-S] cluster scaffold protein + 2 Hydrogen sulfide + 4 Fe2+ + 2 L-Methionine + 2 5'-Deoxyadenosine + 2 Oxidized [2Fe-2S] ferredoxin (R12423, EC 2.8.1.8). Catalysed by lipoyl synthase: BCCGELA001_18870.
(3) From the substrate of step 1: Octanoyl-[acp] <=> [Glycine cleavage system H]-N6-octanoyl-L-lysine. Octanoyl-[acp] + Glycine cleavage system H <=> [Glycine cleavage system H]-N6-octanoyl-L-lysine + Acyl-carrier protein (R12428, EC 2.3.1.181). Catalysed by lipoyl(octanoyl) transferase: BCCGELA001_22070.
(4) [Glycine cleavage system H]-N6-octanoyl-L-lysine <=> Dihydrolipoylprotein. [Glycine cleavage system H]-N6-octanoyl-L-lysine + [Fe-S] cluster scaffold protein carrying a [4Fe-4S]2+ cluster + 2 S-Adenosyl-L-methionine + 2 Reduced [2Fe-2S] ferredoxin + 8 H+ <=> Dihydrolipoylprotein + [Fe-S] cluster scaffold protein + 2 Hydrogen sulfide + 4 Fe2+ + 2 L-Methionine + 2 5'-Deoxyadenosine + 2 Oxidized [2Fe-2S] ferredoxin (R12424, EC 2.8.1.8). Catalysed by lipoyl synthase: BCCGELA001_18870.

Guanine ribonucleotide degradation, GMP => Urate (module M00959, complete in this genome)
(1) GMP <=> Guanosine. GMP + H2O <=> Guanosine + Orthophosphate (R01227, EC 3.1.3.5). Catalysed by 5'-nucleotidase: BCCGELA001_11580; 5'/3'-nucleotidase: BCCGELA001_20135.
(2) Guanosine <=> Guanine. Guanosine + Orthophosphate <=> Guanine + alpha-D-Ribose 1-phosphate (R02147, EC 2.4.2.1). Catalysed by purine-nucleoside/S-methyl-5'-thioadenosine phosphorylase / adenosine deaminase: BCCGELA001_06665.
(3) Guanine <=> Xanthine. Guanine + H2O <=> Xanthine + Ammonia (R01676, EC 3.5.4.3). Catalysed by guanine deaminase: BCCGELA001_16150.
(4) Xanthine <=> Urate. Reaction R02103 (BCCGELA001_02140, BCCGELA001_07785, BCCGELA001_14305, BCCGELA001_27855, BCCGELA001_02145, BCCGELA001_07780, BCCGELA001_14310, BCCGELA001_27860, BCCGELA001_07775, BCCGELA001_14315, BCCGELA001_27865), as in step 7 of module M00958.

Serine biosynthesis, glycerate-3P => serine (module M00020, complete in this genome)
(1) 3-Phospho-D-glycerate <=> 3-Phosphonooxypyruvate. 3-Phospho-D-glycerate + NAD+ <=> 3-Phosphonooxypyruvate + NADH + H+ (R01513, EC 1.1.1.95). Catalysed by D-3-phosphoglycerate dehydrogenase / 2-oxoglutarate reductase: BCCGELA001_04060, BCCGELA001_06895, BCCGELA001_09060, BCCGELA001_10240, BCCGELA001_13065, BCCGELA001_14285, BCCGELA001_19525, BCCGELA001_31595.
(2) 3-Phosphonooxypyruvate <=> O-Phospho-L-serine. O-Phospho-L-serine + 2-Oxoglutarate <=> 3-Phosphonooxypyruvate + L-Glutamate (R04173, EC 2.6.1.52). Catalysed by phosphoserine aminotransferase: BCCGELA001_06890.
(3) O-Phospho-L-serine <=> L-Serine. O-Phospho-L-serine + H2O <=> L-Serine + Orthophosphate (R00582, EC 3.1.3.3). Catalysed by phosphoserine phosphatase: BCCGELA001_10410.

Proline biosynthesis, glutamate => proline (module M00015, complete in this genome)
(1) L-Glutamate <=> L-Glutamyl 5-phosphate. ATP + L-Glutamate <=> ADP + L-Glutamyl 5-phosphate (R00239, EC 2.7.2.11). Catalysed by glutamate 5-kinase: BCCGELA001_02080.
(2) L-Glutamyl 5-phosphate <=> L-Glutamate 5-semialdehyde. L-Glutamate 5-semialdehyde + Orthophosphate + NADP+ <=> L-Glutamyl 5-phosphate + NADPH + H+ (R03313, EC 1.2.1.41). Catalysed by glutamate-5-semialdehyde dehydrogenase: proA (BCCGELA001_02070).
(3) L-Glutamate 5-semialdehyde <=> (S)-1-Pyrroline-5-carboxylate. L-Glutamate 5-semialdehyde <=> (S)-1-Pyrroline-5-carboxylate + H2O (R03314). Non-enzymatic.
(4) (S)-1-Pyrroline-5-carboxylate <=> L-Proline. L-Proline + NADP+ <=> (S)-1-Pyrroline-5-carboxylate + NADPH + H+ (R01251, EC 1.5.1.2). Catalysed by pyrroline-5-carboxylate reductase: BCCGELA001_06630.

Propanoyl-CoA metabolism, propanoyl-CoA => succinyl-CoA (module M00741, complete in this genome)
(1) Propanoyl-CoA <=> (S)-Methylmalonyl-CoA. ATP + Propanoyl-CoA + HCO3- <=> ADP + Orthophosphate + (S)-Methylmalonyl-CoA (R01859, EC 6.4.1.3). Catalysed by propionyl-CoA carboxylase alpha subunit: BCCGELA001_22115; propionyl-CoA carboxylase beta subunit: BCCGELA001_22460; acetyl-CoA/propionyl-CoA/long-chain acyl-CoA carboxylase, biotin carboxylase, biotin carboxyl carrier protein: BCCGELA001_28570.
(2) (S)-Methylmalonyl-CoA <=> (R)-Methylmalonyl-CoA. (R)-Methylmalonyl-CoA <=> (S)-Methylmalonyl-CoA (R02765, EC 5.1.99.1). Catalysed by methylmalonyl-CoA/ethylmalonyl-CoA epimerase: BCCGELA001_20800.
(3) (R)-Methylmalonyl-CoA <=> Succinyl-CoA (R00833, EC 5.4.99.2). Catalysed by methylmalonyl-CoA mutase: BCCGELA001_13685, BCCGELA001_13695.

UDP-Glc biosynthesis, Glc => UDP-Glc (module M00549, complete in this genome)
(1) alpha-D-Glucose <=> alpha-D-Glucose 6-phosphate. ATP + alpha-D-Glucose <=> ADP + alpha-D-Glucose 6-phosphate (R01786, EC 2.7.1.2). Catalysed by glucokinase: BCCGELA001_19490.
